A KEGG organism pathway
Organism: Acinetobacter sp. A1-4-2 (Prokaryotes > Bacteria > other Gammaproteobacteria > Acinetobacter)
Derived from the reference map by orthology, which does not show that the pathway is active here.
Only part of this genome's gene assignments is listed here.

## Reaction sequence 1 (genes listed for only part of it)
1. D-Fructose 6-phosphate => D-Glucosamine 6-phosphate. L-Glutamine + D-Fructose 6-phosphate <=> L-Glutamate + D-Glucosamine 6-phosphate (R00768, EC 2.6.1.16). Catalysed by glutamine---fructose-6-phosphate transaminase (isomerizing): glmS (ABJ384_14170).
2. D-Glucosamine 6-phosphate <=> alpha-D-Glucosamine 1-phosphate. Reaction R02060.
3. alpha-D-Glucosamine 1-phosphate => N-Acetyl-alpha-D-glucosamine 1-phosphate. Acetyl-CoA + alpha-D-Glucosamine 1-phosphate <=> CoA + N-Acetyl-alpha-D-glucosamine 1-phosphate (R05332, EC 2.3.1.157). Catalysed by bifunctional UDP-N-acetylglucosamine pyrophosphorylase / glucosamine-1-phosphate N-acetyltransferase: glmU (ABJ384_14165).
4. N-Acetyl-alpha-D-glucosamine 1-phosphate => UDP-N-acetyl-alpha-D-glucosamine. UTP + N-Acetyl-alpha-D-glucosamine 1-phosphate <=> Diphosphate + UDP-N-acetyl-alpha-D-glucosamine (R00416, EC 2.7.7.23). Catalysed by bifunctional UDP-N-acetylglucosamine pyrophosphorylase / glucosamine-1-phosphate N-acetyltransferase: glmU.
5. UDP-N-acetyl-alpha-D-glucosamine => UDP-N-acetyl-3-(1-carboxyvinyl)-D-glucosamine. Phosphoenolpyruvate + UDP-N-acetyl-alpha-D-glucosamine <=> UDP-N-acetyl-3-(1-carboxyvinyl)-D-glucosamine + Orthophosphate (R00660, EC 2.5.1.7). Catalysed by UDP-N-acetylglucosamine 1-carboxyvinyltransferase: murA (ABJ384_03045).
6. UDP-N-acetyl-3-(1-carboxyvinyl)-D-glucosamine => UDP-N-acetylmuramate. Reaction R03191 or R03192.

## Further reactions
  D-Glucose 1-phosphate <=> UDP-glucose. UTP + D-Glucose 1-phosphate <=> Diphosphate + UDP-glucose (R00289, EC 2.7.7.9). Catalysed by UTP--glucose-1-phosphate uridylyltransferase: galU (ABJ384_14195).
  UDP-N-acetyl-alpha-D-glucosamine <=> UDP-N-acetyl-D-mannosamine (R00420, EC 5.1.3.14). Catalysed by UDP-N-acetylglucosamine 2-epimerase (non-hydrolysing): wecB (ABJ384_14230).
  Chitobiose => N-Acetyl-D-glucosamine. Chitobiose + H2O <=> 2 N-Acetyl-D-glucosamine (R00022, EC 3.2.1.52). Catalysed by beta-N-acetylhexosaminidase: nagZ (ABJ384_12140).
  alpha-D-Glucose 6-phosphate <=> beta-D-Fructose 6-phosphate (R02740, EC 5.3.1.9). Catalysed by glucose-6-phosphate isomerase: pgi (ABJ384_14185).
  alpha-D-Glucose 6-phosphate <=> D-Fructose 6-phosphate (R13199, EC 5.3.1.9). Catalysed by glucose-6-phosphate isomerase: pgi.

Name of this pathway: Amino sugar and nucleotide sugar metabolism - Acinetobacter sp. A1-4-2
KEGG pathway acaz00520
Class: Metabolism > Glycan biosynthesis and metabolism

## Modules complete in this genome
  UDP-GlcNAc biosynthesis, prokaryotes, Fru-6P => UDP-GlcNAc (M00909)
  UDP-MurNAc biosynthesis, Fru-6P => UDP-MurNAc (M00995)
